Lactobacillus jensenii DSM 20557 (Tjmoutinho/Lactobacillus): Pentose and glucuronate interconversions
Organism: Lactobacillus jensenii DSM 20557
7 reactions and 7 genes.
The model file names no subsystems; reactions are grouped by the subsystem or pathway that their identifiers have in BiGG, VMH, KEGG or MetaCyc, so a group may be only a fragment of its pathway.

1. D-xylose aldose-ketose-isomerase (rxn01044_c), EC 5.3.1.5
   Xylose <=> D-Lyxulose  (cytosol)
   Genes: 1423762_._3_._peg_._702

2. UTP:alpha-D-glucose-1-phosphate uridylyltransferase (rxn00213_c), EC 2.7.7.9
   UTP + Glucose-1-phosphate <=> PPi + UDP-glucose  (cytosol)
   Genes: 1423762_._3_._peg_._1396

3. rxn05122 (rxn05122_c), EC 3.2.1.67
   H2O + Digalacturonate <=> 2 D-Galacturonate  (cytosol)
   Genes: 1423762_._3_._peg_._488

4. L-ribulose-5-phosphate 3-epimerase (rxn02321_c), EC 5.-.-.-, 5.1.3.1, 5.1.3.22
   L-ribulose-5-phosphate <=> L-Xylulose 5-phosphate  (cytosol)
   Genes: 1423762_._3_._peg_._1380

5. L-Arabitol:NADP+ 1-oxidoreductase (rxn01291_c), EC 1.1.1.21
   NADP + L-Lyxitol <=> NADPH + H+ + L-Arabinose  (cytosol)
   Genes: 1423762_._3_._peg_._1049

6. L-Arabinose aldose-ketose-isomerase (rxn01292_c), EC 5.3.1.4
   L-Arabinose <=> L-Ribulose  (cytosol)
   Genes: 1423762_._3_._peg_._992

7. L-xylulose 1-phosphate glycolaldehyde-lyase (glycerone-phosphate-forming) (rxn01308_c), EC 4.1.2.19
   L-Xylulose 1-phosphate <=> Glycerone-phosphate + Glycolaldehyde  (cytosol)
   Genes: 1423762_._3_._peg_._1422